Butirosin and neomycin biosynthesis in Bacillus pumilus (strain SAFR-032)
Subsystem of Path2Models BMID000000140645, a genome-scale metabolic model of Bacillus pumilus (strain SAFR-032). It holds 2 reactions and 3 genes.
The model assigns no subsystems; reactions are grouped by the KEGG pathway of their KEGG reaction, so a group may be only a fragment of its pathway. Arrows are two-way because the pipeline did not curate directions.

1. ATP:D-glucose 6-phosphotransferase, EC 2.7.1.1, 2.7.1.2
   H(+) + beta-D-glucose 6-phosphate(2-) + ADP <-> ATP + D-glucopyranose  (intracellular)
   Genes: BPUM_RS11080 [BPUM_2215]

2. FMNH2:NADP+ oxidoreductase, EC 1.5.1.-, 1.5.1.29, 1.5.1.38, 1.5.1.39
   2 H(+) + flavin mononucleotide + NADPH <-> FMNH2 + NADP(+)  (intracellular)
   Genes: MetaCyc_GH6N_2012_MONOMER or MetaCyc_GH6N_3213_MONOMER